Heme synthesis in Streptococcus salivarius M18
Subsystem of AGORA2 Streptococcus salivarius M18, a genome-scale metabolic model of Streptococcus salivarius M18, version 2.01. It holds 7 reactions and 2 genes.

1. Ferrochelatase, Cytosol
   Fe2+ + Protoporphyrin -> 2 H+ + Protoheme  (cytosol)
   Genes: SSALIVM18_RS04590

2. glutamate-1-semialdehyde aminotransferase, EC 5.4.3.8
   L-Glutamate 1-semialdehyde <-> 5-Amino-4-oxopentanoate  (cytosol)

3. Porphobilinogen Synthase, EC 4.2.1.24
   2 5-Amino-4-oxopentanoate -> 2 H2O + H+ + Porphobilinogen  (cytosol)

4. Hydroxymethylbilane Synthase, EC 2.5.1.61, 4.3.1.8
   H2O + 4 Porphobilinogen -> Hydroxymethylbilane + 4 Ammonium  (cytosol)

5. Uroporphyrinogen-Iii Synthase, EC 4.2.1.75
   Hydroxymethylbilane -> H2O + Uroporphyrinogen III  (cytosol)

6. Uroporphyrinogen Decarboxylase (Uroporphyrinogen Iii), EC 4.1.1.37
   4 H+ + Uroporphyrinogen III -> 4 CO2 + Coproporphyrinogen III  (cytosol)

7. Coproporphyrinogen Oxidase (O2 Required), EC 1.3.3.3
   Coproporphyrinogen III + 2 H+ + O2 -> 2 CO2 + 2 H2O + Protoporphyrinogen IX  (cytosol)
   Genes: SSALIVM18_RS05795

Genes: SSALIVM18_RS05795, SSALIVM18_RS04590